Glutamate metabolism in Parasutterella excrementihominis YIT 11859
Subsystem of EMBL GEMs Parasutterella excrementihominis YIT 11859, a genome-scale metabolic model of Parasutterella excrementihominis YIT 11859. It holds 5 reactions and 5 genes.
The model file names no subsystems; reactions are grouped by the subsystem or pathway that their identifiers have in BiGG, VMH, KEGG or MetaCyc, so a group may be only a fragment of its pathway.

1. Glutaminase (GLUNpp), EC 6.3.5.5
   L-Glutamine + H2O -> L-Glutamate + Ammonium  (periplasm)
   Genes: ansB [WP_008810825_1] or HMPREF9439_RS02590 [WP_008863599_1]

2. Glutamine synthetase (GLNS), EC 6.3.1.2
   ATP + L-Glutamate + Ammonium -> ADP + L-Glutamine + H+ + Phosphate  (cytosol)
   Genes: glnA [WP_008812048_1]

3. Glutaminase (GLUN), EC 6.3.5.5
   L-Glutamine + H2O -> L-Glutamate + Ammonium  (cytosol)
   Genes: ansB [WP_008810825_1] or HMPREF9439_RS02590 [WP_008863599_1]

4. Glutamate synthase  NADH2 (GLUSx), EC 1.4.1.14
   2-Oxoglutarate + L-Glutamine + H+ + NADH -> 2 L-Glutamate + NAD+  (cytosol)
   Genes: HMPREF9439_RS08815 [WP_008864574_1]

5. Glutamate synthase (NADPH) (GLUSy), EC 1.4.1.13
   2-Oxoglutarate + L-Glutamine + H+ + NADPH -> 2 L-Glutamate + NADP+  (cytosol)
   Genes: HMPREF9439_RS08810 [WP_008810489_1] and HMPREF9439_RS08815 [WP_008864574_1]